A KEGG organism pathway
Organism: Limnohabitans sp. YIMB22184 (Prokaryotes > Bacteria > Betaproteobacteria > Limnohabitans)
Projected from a reference pathway through KEGG orthologs, so not all of it need apply to this organism.
Only part of this genome's gene assignments is listed here.

Reactions:
  N-Acetyl-alpha-D-glucosamine 1-phosphate => UDP-N-acetyl-alpha-D-glucosamine. UTP + N-Acetyl-alpha-D-glucosamine 1-phosphate <=> Diphosphate + UDP-N-acetyl-alpha-D-glucosamine (R00416, EC 2.7.7.23). Catalysed by bifunctional UDP-N-acetylglucosamine pyrophosphorylase / glucosamine-1-phosphate N-acetyltransferase: glmU (ACHEXL_11275).

Name of this pathway: O-Antigen nucleotide sugar biosynthesis - Limnohabitans sp. YIMB22184
KEGG pathway liy00541
Class: Metabolism > Glycan biosynthesis and metabolism
